AAA027D23 (celawson87/reverseEcology): Terpenoid backbone biosynthesis
Organism: an organism or community that the file does not name
8 reactions and 6 genes.
The model file names no subsystems; reactions are grouped by the subsystem or pathway that their identifiers have in BiGG, VMH, KEGG or MetaCyc, so a group may be only a fragment of its pathway.

reaction | equation | compartment | EC | gene rule | PMID
rxn04113_c: isopentenyl-diphosphate:NAD(P)+ oxidoreductase | NADPH + H+ + 1-Hydroxy-2-methyl-2-butenyl 4-diphosphate → H2O + NADP + Isopentenyldiphosphate | cytosol | 1.17.1.2 | AAA027D23_CDS_487 | -
rxn04308_c: di-trans,poly-cis-Decaprenyl-diphosphate:isopentenyl-diphosphate | 7 Isopentenyldiphosphate + trans,trans,cis-Geranylgeranyl diphosphate → 7 PPi + Bactoprenyl diphosphate | cytosol | 2.5.1.31 | AAA027D23_CDS_708 or AAA027D23_CDS_481 | -
rxn04996_c: dimethyallyl diphosphate:NADP+ oxidoreductase | NADPH + H+ + 1-Hydroxy-2-methyl-2-butenyl 4-diphosphate → H2O + NADP + DMAPP | cytosol | 1.17.1.2 | AAA027D23_CDS_487 | -
rxn08756_c: 1-hydroxy-2-methyl-2-(E)-butenyl 4-diphosphate reductase (ipdp) | NADH + H+ + 1-Hydroxy-2-methyl-2-butenyl 4-diphosphate → H2O + NAD + Isopentenyldiphosphate | cytosol | 1.17.1.2 | AAA027D23_CDS_487 | -
rxn08352_c: 1-hydroxy-2-methyl-2-(E)-butenyl 4-diphosphate reductase (dmpp) | NADH + H+ + 1-Hydroxy-2-methyl-2-butenyl 4-diphosphate → H2O + NAD + DMAPP | cytosol | 1.17.1.2 | AAA027D23_CDS_487 | -
rxn03907_c: CTP: 2-C-Methyl-D-erythritol 4-phosphate cytidylyltransferase | CTP + 2-C-methyl-D-erythritol4-phosphate ⇌ PPi + 4--cytidine5-diphospho-2-C-methyl-D-erythritol | cytosol | 2.7.7.60 | AAA027D23_CDS_1042 | -
rxn03908_c: ATP: 4-(Cytidine 5'-diphospho)-2-C-methyl-D-erythritol | ATP + 4--cytidine5-diphospho-2-C-methyl-D-erythritol ⇌ ADP + 2-phospho-4--cytidine5-diphospho-2-C-methyl-D-erythritol | cytosol | 2.7.1.148 | AAA027D23_CDS_235 | -
rxn03910_c: 2-Phospho-4-(cytidine 5'-diphospho)-2-C-methyl-D-erythritol | 2-phospho-4--cytidine5-diphospho-2-C-methyl-D-erythritol ⇌ CMP + 2-C-methyl-D-erythritol2-4-cyclodiphosphate | cytosol | 4.6.1.12 | AAA027D23_CDS_1041 | -